One subsystem of SRR9220777.asm1 (Gibbons-Lab/2021_microbiome_course_data), a genome-scale metabolic model of an organism or community that the file does not name: 3 reactions and 3 genes.
The model file names no subsystems; reactions are grouped by the subsystem or pathway that their identifiers have in BiGG, VMH, KEGG or MetaCyc, so a group may be only a fragment of its pathway.

reaction | equation | compartment | EC | gene rule | PMID
1,3-propanediol dehydrogenase | 3-Hydroxypropanal + H+ + NADH ⇌ 1,3-Propanediol + NAD+ | cytosol | 1.1.1.202 | k141_21_59 | -
Fumarate reductase / succinate dehydrogenase (irreversible) (periplasmic, membrane potential dissipating) | 2 H+ [periplasm] + Menaquinone 8 [cytosol] + Succinate [cytosol] → Fumarate [cytosol] + 2 H+ [cytosol] + Menaquinol 8 [cytosol] | several | - | k141_15_394 | -
Pyruvate,phosphate dikinase. | ATP + Phosphate + Pyruvate → AMP + H+ + Phosphoenolpyruvate + Diphosphate | cytosol | 2.7.9.1 | k141_21_297 | -

Genes: k141_21_59, k141_15_394, k141_21_297

Subsystem: Central Metabolism